837.83 (emmamglass/PATHGENN): Toluene degradation
Organism: Porphyromonas gingivalis
4 reactions and 2 genes.
The model file names no subsystems; reactions are grouped by the subsystem or pathway that their identifiers have in BiGG, VMH, KEGG or MetaCyc, so a group may be only a fragment of its pathway.
The model names genes by KEGG entries, such as thc:TCCBUS3UF1_17280. These are probably homologs, not this organism's own genes.

- 2-Chloro-5-methyl-cis-dienelactone + H2O <=> 2-Chloro-5-methylmaleylacetate + H+ in the cytosol. Dienelactone Hydrolase (EC 3.1.1.45), encoded by thc:TCCBUS3UF1_17280.
- 3-Chloro-2-methylmaleylacetate + H+ => 3-Chloro-2-methyldienelactone + H2O in the cytosol. Dienelactone Hydrolase (EC 3.1.1.45), encoded by thc:TCCBUS3UF1_17280.
- Toluol + NADPH + O2 + H+ => o-Cresol + H2O + NADP in the cytosol. Toluene,NADPH:oxogen oxidoreductase (2-hydroxylating) (EC 1.14.13.7), encoded by agu:AS4_16410.
- NADPH + O2 + H+ + o-Cresol => 3-Methylcatechol + H2O + NADP in the cytosol. o-Cresol,NADPH:oxogen oxidoreductase (2-hydroxylating) (EC 1.14.13.7), encoded by agu:AS4_16410.